Reactions with no subsystem in Acidaminococcus fermentans (metagenomic species pangenome msp_0696) (part 2 of 3)
Subsystem of Gut microbiome atlas model msp_0696, a genome-scale metabolic model of Acidaminococcus fermentans (metagenomic species pangenome msp_0696). It holds 418 reactions.

- H2O + 1,2-dioctadec-11-enoyl-sn-glycerol 3-phosphate -> H+ + octadecenoate + 2-octadec-11-enoyl-sn-glycerol 3-phosphate in the cytosol. Phospholipase A1 (phosphatidate, n-C18:1) (periplasm) (EC 3.1.1.32), no gene assigned.
- H2O + 1,2-ditetradec-7-enoyl-sn-glycerol 3-phosphate -> Phosphate + H+ + 1,2-Diacyl-sn-glycerol ditetradec-7-enoyl in the cytosol. Phosphatidate phosphatase (n-C14:1) (EC 3.1.3.4), no gene assigned.
- ATP + 1,2-Diacyl-sn-glycerol ditetradec-7-enoyl -> ADP + 1,2-ditetradec-7-enoyl-sn-glycerol 3-phosphate in the cytosol. diacylglycerol kinase (n-C14:1) (EC 2.7.1.107), no gene assigned.
- H2O + 1,2-ditetradec-7-enoyl-sn-glycerol 3-phosphate -> H+ + tetradecenoate + 2-tetradec-7-enoyl-sn-glycerol 3-phosphate in the cytosol. Phospholipase A1 (phosphatidate, n-C14:1) (periplasm) (EC 3.1.1.32), no gene assigned.
- Dodecanoyl-ACP + 1-dodecanoyl-sn-glycerol 3-phosphate -> ACP + 1,2-didodecanoyl-sn-glycerol 3-phosphate in the cytosol. 1-tetradecanoyl-sn-glycerol 3-phosphate O-acyltransferase (n-C12:0) (EC 2.3.1.51), no gene assigned.
- H2O + 1,2-didodecanoyl-sn-glycerol 3-phosphate -> Phosphate + H+ + 1,2-Diacyl-sn-glycerol didodecanoyl in the cytosol. Phosphatidate phosphatase (n-C12:0) (EC 3.1.3.4), no gene assigned.
- ATP + 1,2-Diacyl-sn-glycerol didodecanoyl -> ADP + 1,2-didodecanoyl-sn-glycerol 3-phosphate in the cytosol. diacylglycerol kinase (n-C12:0) (EC 2.7.1.107), no gene assigned.
- H2O + 1,2-didodecanoyl-sn-glycerol 3-phosphate -> H+ + ddca + 2-dodecanoyl-sn-glycerol 3-phosphate in the cytosol. Phospholipase A1 (phosphatidate, n-C12:0) (periplasm) (EC 3.1.1.32), no gene assigned.
- Glycerol-3-phosphate + Myristoyl-ACP -> ACP + 1-tetradecanoyl-sn-glycerol 3-phosphate in the cytosol. glycerol-3-phosphate acyltransferase (C14:0) (EC 2.3.1.15), no gene assigned.
- Myristoyl-ACP + 1-tetradecanoyl-sn-glycerol 3-phosphate -> ACP + 1,2-ditetradecanoyl-sn-glycerol 3-phosphate in the cytosol. 1-tetradecanoyl-sn-glycerol 3-phosphate O-acyltransferase (n-C14:0) (EC 2.3.1.51), no gene assigned.
- H2O + 1,2-ditetradecanoyl-sn-glycerol 3-phosphate -> Phosphate + H+ + 1,2-Diacyl-sn-glycerol ditetradecanoyl in the cytosol. Phosphatidate phosphatase (n-C14:0) (EC 3.1.3.4), no gene assigned.
- ATP + 1,2-Diacyl-sn-glycerol ditetradecanoyl -> ADP + 1,2-ditetradecanoyl-sn-glycerol 3-phosphate in the cytosol. diacylglycerol kinase (n-C14:0) (EC 2.7.1.107), no gene assigned.
- H2O + 1,2-ditetradecanoyl-sn-glycerol 3-phosphate -> H+ + Myristic acid + 2-tetradecanoyl-sn-glycerol 3-phosphate in the cytosol. Phospholipase A1 (phosphatidate, n-C14:0) (periplasm) (EC 3.1.1.32), no gene assigned.
- Myristoyl-CoA + 1-tetradecanoyl-sn-glycerol 3-phosphate -> CoA + 1,2-ditetradecanoyl-sn-glycerol 3-phosphate in the cytosol. myristoyl-1-acylglycerol-3-phosphate O-acyltransferase (EC 2.3.1.51), no gene assigned.
- Glycerol-3-phosphate + Palmitoyl-ACP -> ACP + 1-hexadecanoyl-sn-glycerol 3-phosphate in the cytosol. glycerol-3-phosphate acyltransferase (C16:0) (EC 2.3.1.15), no gene assigned.
- Palmitoyl-ACP + 1-hexadecanoyl-sn-glycerol 3-phosphate -> ACP + 1,2-dihexadecanoyl-sn-glycerol 3-phosphate in the cytosol. 1-hexadecanoyl-sn-glycerol 3-phosphate O-acyltransferase (n-C16:0) (EC 2.3.1.51), no gene assigned.
- H2O + 1,2-dihexadecanoyl-sn-glycerol 3-phosphate -> Phosphate + H+ + 1,2-Diacyl-sn-glycerol dihexadecanoyl in the cytosol. Phosphatidate phosphatase (n-C16:0) (EC 3.1.3.4), no gene assigned.
- ATP + 1,2-Diacyl-sn-glycerol dihexadecanoyl -> ADP + 1,2-dihexadecanoyl-sn-glycerol 3-phosphate in the cytosol. diacylglycerol kinase (n-C16:0) (EC 2.7.1.107), no gene assigned.
- H2O + 1,2-dihexadecanoyl-sn-glycerol 3-phosphate -> H+ + Palmitate + 2-hexadecanoyl-sn-glycerol 3-phosphate in the cytosol. Phospholipase A1 (phosphatidate, n-C16:0) (periplasm) (EC 3.1.1.32), no gene assigned.
- Palmitoyl-CoA + 1-hexadecanoyl-sn-glycerol 3-phosphate -> CoA + 1,2-dihexadecanoyl-sn-glycerol 3-phosphate in the cytosol. palmitoyl-1-acylglycerol-3-phosphate O-acyltransferase (EC 2.3.1.51), no gene assigned.
- Glycerol-3-phosphate + Hexadecenoyl-ACP -> ACP + 1-hexadec-9-enoyl-sn-glycerol 3-phosphate in the cytosol. glycerol-3-phosphate acyltransferase (C16:1) (EC 2.3.1.15), no gene assigned.
- Hexadecenoyl-ACP + 1-hexadec-9-enoyl-sn-glycerol 3-phosphate -> ACP + 1,2-dihexadec-9-enoyl-sn-glycerol 3-phosphate in the cytosol. 1-hexadec-7-enoyl-sn-glycerol 3-phosphate O-acyltransferase (n-C16:1) (EC 2.3.1.51), no gene assigned.
- H2O + 1,2-dihexadec-9-enoyl-sn-glycerol 3-phosphate -> Phosphate + H+ + 1,2-Diacyl-sn-glycerol dihexadec-9-enoyl in the cytosol. Phosphatidate phosphatase (n-C16:1) (EC 3.1.3.4), no gene assigned.
- ATP + 1,2-Diacyl-sn-glycerol dihexadec-9-enoyl -> ADP + 1,2-dihexadec-9-enoyl-sn-glycerol 3-phosphate in the cytosol. diacylglycerol kinase (n-C16:1) (EC 2.7.1.107), no gene assigned.
- H2O + 1,2-dihexadec-9-enoyl-sn-glycerol 3-phosphate -> H+ + hexadecenoate + 2-hexadec-9-enoyl-sn-glycerol 3-phosphate in the cytosol. Phospholipase A1 (phosphatidate, n-C16:1) (periplasm) (EC 3.1.1.32), no gene assigned.
- Glycerol-3-phosphate + Octadecanoyl-ACP -> ACP + 1-octadecanoyl-sn-glycerol 3-phosphate in the cytosol. glycerol-3-phosphate acyltransferase (C18:0) (EC 2.3.1.15), no gene assigned.
- Octadecanoyl-ACP + 1-octadecanoyl-sn-glycerol 3-phosphate -> ACP + 1,2-dioctadecanoyl-sn-glycerol 3-phosphate in the cytosol. 1-octadecanoyl-sn-glycerol 3-phosphate O-acyltransferase (n-C18:0) (EC 2.3.1.51), no gene assigned.
- Glycerol-3-phosphate + Palmitoyl-CoA -> CoA + 1-hexadecanoyl-sn-glycerol 3-phosphate in the cytosol. palmitoyl-glycerol-3-phosphate O-acyltransferase (EC 2.3.1.15), no gene assigned.
- Glycerol-3-phosphate + Myristoyl-CoA -> CoA + 1-tetradecanoyl-sn-glycerol 3-phosphate in the cytosol. myristoyl-glycerol-3-phosphate O-acyltransferase (EC 2.3.1.15), no gene assigned.
- Glycerol-3-phosphate + fa11coa -> CoA + 1-isoheptadecanoyl-sn-glycerol 3-phosphate in the cytosol. isoheptadecanoyl-glycerol-3-phosphate O-acyltransferase (EC 2.3.1.15), no gene assigned.
- fa11coa + 1-isoheptadecanoyl-sn-glycerol 3-phosphate -> CoA + 1,2-diisoheptadecanoyl-sn-glycerol 3-phosphate in the cytosol. isoheptadecanoyl-1-acylglycerol-3-phosphate O-acyltransferase (EC 2.3.1.51), no gene assigned.
- H2O + 1,2-diisoheptadecanoyl-sn-glycerol 3-phosphate -> Phosphate + H+ + 1,2-Diisoheptadecanoyl-sn-glycerol in the cytosol. isoheptadecanoyl-phosphatidic acid phosphatase (EC 3.1.3.4), no gene assigned.
- ATP + 1,2-Diisoheptadecanoyl-sn-glycerol -> ADP + 1,2-diisoheptadecanoyl-sn-glycerol 3-phosphate in the cytosol. isoheptadecanoyl-Diacylglycerol kinase (EC 2.7.1.107), no gene assigned.
- Glycerol-3-phosphate + fa12coa -> CoA + 1-anteisoheptadecanoyl-sn-glycerol 3-phosphate in the cytosol. anteisoheptadecanoyl-glycerol-3-phosphate O-acyltransferase (EC 2.3.1.15), no gene assigned.
- fa12coa + 1-anteisoheptadecanoyl-sn-glycerol 3-phosphate -> CoA + 1,2-dianteisoheptadecanoyl-sn-glycerol 3-phosphate in the cytosol. anteisoheptadecanoyl-1-acylglycerol-3-phosphate O-acyltransferase (EC 2.3.1.51), no gene assigned.
- H2O + 1,2-dianteisoheptadecanoyl-sn-glycerol 3-phosphate -> Phosphate + H+ + 1,2-Dianteisoheptadecanoyl-sn-glycerol in the cytosol. anteisoheptadecanoyl-phosphatidic acid phosphatase (EC 3.1.3.4), no gene assigned.
- ATP + 1,2-Dianteisoheptadecanoyl-sn-glycerol -> ADP + 1,2-dianteisoheptadecanoyl-sn-glycerol 3-phosphate in the cytosol. anteisoheptadecanoyl-Diacylglycerol kinase (EC 2.7.1.107), no gene assigned.
- Glycerol-3-phosphate + fa1coa -> CoA + 1-isotetradecanoyl-sn-glycerol 3-phosphate in the cytosol. isotetradecanoyl-glycerol-3-phosphate O-acyltransferase (EC 2.3.1.15), no gene assigned.
- fa1coa + 1-isotetradecanoyl-sn-glycerol 3-phosphate -> CoA + 1,2-diisotetradecanoyl-sn-glycerol 3-phosphate in the cytosol. isotetradecanoyl-1-acylglycerol-3-phosphate O-acyltransferase (EC 2.3.1.51), no gene assigned.
- H2O + 1,2-diisotetradecanoyl-sn-glycerol 3-phosphate -> Phosphate + H+ + 1,2-Diisotetradecanoyl-sn-glycerol in the cytosol. isotetradecanoyl-phosphatidic acid phosphatase (EC 3.1.3.4), no gene assigned.
- ATP + 1,2-Diisotetradecanoyl-sn-glycerol -> ADP + 1,2-diisotetradecanoyl-sn-glycerol 3-phosphate in the cytosol. isotetradecanoyl-Diacylglycerol kinase (EC 2.7.1.107), no gene assigned.
- Glycerol-3-phosphate + fa3coa -> CoA + 1-isopentadecanoyl-sn-glycerol 3-phosphate in the cytosol. isopentadecanoyl-glycerol-3-phosphate O-acyltransferase (EC 2.3.1.15), no gene assigned.
- fa3coa + 1-isopentadecanoyl-sn-glycerol 3-phosphate -> CoA + 1,2-diisopentadecanoyl-sn-glycerol 3-phosphate in the cytosol. isopentadecanoyl-1-acylglycerol-3-phosphate O-acyltransferase (EC 2.3.1.51), no gene assigned.
- H2O + 1,2-diisopentadecanoyl-sn-glycerol 3-phosphate -> Phosphate + H+ + 1,2-Diisopentadecanoyl-sn-glycerol in the cytosol. isopentadecanoyl-phosphatidic acid phosphatase (EC 3.1.3.4), no gene assigned.
- ATP + 1,2-Diisopentadecanoyl-sn-glycerol -> ADP + 1,2-diisopentadecanoyl-sn-glycerol 3-phosphate in the cytosol. isopentadecanoyl-Diacylglycerol kinase (EC 2.7.1.107), no gene assigned.
- Glycerol-3-phosphate + fa4coa -> CoA + 1-anteisopentadecanoyl-sn-glycerol 3-phosphate in the cytosol. anteisopentadecanoyl-glycerol-3-phosphate O-acyltransferase (EC 2.3.1.15), no gene assigned.
- fa4coa + 1-anteisopentadecanoyl-sn-glycerol 3-phosphate -> CoA + 1,2-dianteisopentadecanoyl-sn-glycerol 3-phosphate in the cytosol. anteisopentadecanoyl-1-acylglycerol-3-phosphate O-acyltransferase (EC 2.3.1.51), no gene assigned.
- H2O + 1,2-dianteisopentadecanoyl-sn-glycerol 3-phosphate -> Phosphate + H+ + 1,2-Dianteisopentadecanoyl-sn-glycerol in the cytosol. anteisopentadecanoyl-phosphatidic acid phosphatase (EC 3.1.3.4), no gene assigned.
- ATP + 1,2-Dianteisopentadecanoyl-sn-glycerol -> ADP + 1,2-dianteisopentadecanoyl-sn-glycerol 3-phosphate in the cytosol. anteisopentadecanoyl-Diacylglycerol kinase (EC 2.7.1.107), no gene assigned.
- Glycerol-3-phosphate + fa6coa -> CoA + 1-isohexadecanoyl-sn-glycerol 3-phosphate in the cytosol. isohexadecanoyl-glycerol-3-phosphate O-acyltransferase (EC 2.3.1.15), no gene assigned.
- fa6coa + 1-isohexadecanoyl-sn-glycerol 3-phosphate -> CoA + 1,2-diisohexadecanoyl-sn-glycerol 3-phosphate in the cytosol. isohexadecanoyl-1-acylglycerol-3-phosphate O-acyltransferase (EC 2.3.1.51), no gene assigned.
- H2O + 1,2-diisohexadecanoyl-sn-glycerol 3-phosphate -> Phosphate + H+ + 1,2-Diisohexadecanoyl-sn-glycerol in the cytosol. isohexadecanoyl-phosphatidic acid phosphatase (EC 3.1.3.4), no gene assigned.
- ATP + 1,2-Diisohexadecanoyl-sn-glycerol -> ADP + 1,2-diisohexadecanoyl-sn-glycerol 3-phosphate in the cytosol. isohexadecanoyl-Diacylglycerol kinase (EC 2.7.1.107), no gene assigned.
- H2O + Glycerone-phosphate -> Phosphate + H+ + Glycerone in the cytosol. Glycerone phosphate phosphohydrolase (alkaline optimum) (EC 3.1.3.1), no gene assigned.
- 2 S + Dethiobiotin -> BIOT + H2S in the cytosol. Dethiobiotin:sulfur sulfurtransferase (EC 2.8.1.6), no gene assigned.
- ATP + H+ + BIOT + Apo-[acetyl-CoA carboxylase] -> PPi + AMP + Holo-[acetyl-CoA carboxylase] in the cytosol. Biotin:apo-[acetyl-CoA:carbondioxide ligase (ADP-forming)] ligase (EC 6.3.4.15), no gene assigned.
- H2O + sn-glycero-3-Phospho-1-inositol -> Glycerol-3-phosphate + L-Inositol in the cytosol. sn-Glycero-3-phospho-1-inositol glycerophosphohydrolase (EC 3.1.4.44, 3.1.4.46), no gene assigned.
- 5-10-Methylenetetrahydrofolate + FADH2 <-> FAD + 5-Methyltetrahydrofolate in the cytosol. 5-Methyltetrahyfrofolate:(acceptor) oxidoreductase (EC 1.5.1.20, 1.7.99.5), no gene assigned.
- H2O + S-Ribosylhomocysteine -> D-Ribose + Homocysteine in the cytosol. S-(5-deoxy-D-ribos-5-yl)-L-homocysteine homocysteine-lyase (EC 4.4.1.21), no gene assigned.
- H2O + Nebularine <-> D-Ribose + Purine in the cytosol. N-D-ribosylpurine ribohydrolase (EC 3.2.2.1), no gene assigned.
- Citrate <-> Isocitrate in the cytosol. citrate hydro-lyase (EC 4.2.1.3), no gene assigned.
- NADH + H+ + 2-Butenoate -> NAD + Butyrate in the cytosol. butanoate:NAD+ delta2-oxidoreductase (EC 1.3.1.31), no gene assigned.
- H+ + Tartrate -> CO2 + Glycerate in the cytosol. (R,R)-Tartrate carboxy-lyase (EC 4.1.1.73), no gene assigned.
- H2O + N-Acetyl-O-acetylneuraminate -> Acetate + H+ + Neu5Ac in the cytosol. N-Acyl-O-acetylneuraminate O-acetylesterase (EC 3.1.1.53), no gene assigned.
- NADH + H+ + 3-Oxo-2-methylpropanoate -> NAD + 3-Hydroxyisobutyrate in the cytosol. 3-Hydroxy-2-methylpropanoate:NAD+ oxidoreductase (EC 1.1.1.31, 1.1.1.35), no gene assigned.
- H2O + Pyrimidine 5'-nucleotide -> 3 H+ + ribose-5-phosphate + Pyrimidine in the cytosol. Pyrimidine-5'-nucleotide phosphoribo(deoxyribo)hydrolase (EC 3.2.2.10), no gene assigned.
- H2O + N-D-Ribosylpyrimidine -> H+ + D-Ribose + Pyrimidine in the cytosol. N-D-Ribosylpyrimidine ribohydrolase (EC 3.2.2.8), no gene assigned.
- NADPH + H+ + 5-Dehydroshikimate -> NADP + Shikimate in the cytosol. Shikimate:NADP+ 5-oxidoreductase (EC 1.1.1.25), no gene assigned.
- Succinate + Cystathionine <-> L-Cysteine + O-Succinyl-L-homoserine in the cytosol. O-Succinyl-L-homoserine succinate-lyase (adding cysteine) (EC 2.5.1.48, 4.2.99.9), no gene assigned.
- Glycine + H+ + L-Cysteine + D-Xylulose5-phosphate + O-Acetyl-L-homoserine -> 3 H2O + CO2 + NH3 + Pyruvate + Acetate + GABA + 4-Methyl-5--2-phosphoethyl-thiazole in the cytosol. thiazole phosphate synthesis (xylulose 5-phosphate), yeast-specific, no gene assigned.
- H2O + D-O-Phosphoserine -> Phosphate + H+ + D-Serine in the cytosol. D-O-Phosphoserine phosphohydrolase (EC 3.1.3.3), no gene assigned.
- H2O + NAD + 2-Propyn-1-al -> NADH + 2 H+ + Propynoate in the cytosol. 2-Propyn-1-al:NAD+ oxidoreductase (EC 1.2.1.3), no gene assigned.
- 2-Oxo-3-hydroxyisovalerate -> ALCTT in the cytosol. 2-Acetolactate methylmutase (EC 5.4.99.3, 1.1.1.86), no gene assigned.
- (2R,3S)-2,3-Dimethylmalate <-> H2O + Dimethylmaleic acid in the cytosol. (2R,3S)-2,3-dimethylmalate hydro-lyase (dimethylmaleate-forming) (EC 4.2.1.85), no gene assigned.
- NADPH + H+ + Palmitoylglycerone phosphate -> NADP + 1-Palmitoylglycerol 3-phosphate in the cytosol. 1-Palmitoylglycerol-3-phosphate:NADP+ oxidoreductase (EC 1.1.1.101), no gene assigned.
- H2O + N-Acetylmuramoyl-Ala <-> L-Alanine + N-Acetyl-D-muramoate in the cytosol. N-Acetylmuramoyl-Ala amidohydrolase (EC 3.5.1.28), no gene assigned.
- L-Alanine + GSH <-> Cys-Gly + 5-L-Glutamyl-L-alanine in the cytosol. g-glutamyltransferase (EC 2.3.2.2), no gene assigned.
- H2O + N-Acetylmuramoyl-Ala <-> L-Alanine + N-Acetylmuramate in the cytosol. N-Acetylmuramoyl-Ala amidohydrolase (EC 3.5.1.28), no gene assigned.
- H2O + Globoside -> N-Acetyl-D-chondrosamine + Trihexosylceramide in the cytosol. Trihexosylceramide N-acetylhexosaminohydrolase (EC 3.2.1.52), no gene assigned.
- 3-Phospho-D-erythronate <-> H2O + Phosphoenol-4-deoxy-3-tetrulosonate in the cytosol. 3-Phospho-D-erythronate hydro-lyase (EC 4.2.1.11), no gene assigned.
- NADP + Phosphate + L-Glutamate1-semialdehyde <-> NADPH + L-Glutamyl 1-phosphate in the cytosol. (S)-4-Amino-5-oxopentanoate:NADP+ 5-oxidoreductase (EC 1.2.1.41), no gene assigned.
- H2O + Glycoprotein N-acetyl-D-glucosaminyl-phospho-D-mannose -> N-Acetyl-D-glucosamine + Glycoprotein phospho-D-mannose in the cytosol. Glycoprotein-N-acetyl-D-glucosaminyl-phospho-D-mannose (EC 3.1.4.45), no gene assigned.
- Phosphate + H+ + Lacto-N-biose <-> N-Acetyl-D-glucosamine + D-Galactose 1-phosphate in the cytosol. beta-D-Galactopyranosyl-(13)-N-acetyl-D-hexosamine:phosphate (EC 2.4.1.211), no gene assigned.
- FADH2 + 3alpha,7alpha-Dihydroxy-5beta-cholest-24-enoyl-CoA -> FAD + 3alpha,7alpha-Dihydroxy-5beta-cholestanoyl-CoA in the cytosol. rxn03129 (EC 1.3.99.-), no gene assigned.
- FADH2 + 3alpha,7alpha,12alpha-Trihydroxy-5beta-cholest-24-enoyl-CoA -> FAD + 3alpha,7alpha,12alpha-Trihydroxy-5beta-cholestanoyl-CoA in the cytosol. rxn03148 (EC 1.3.99.-), no gene assigned.
- H2O + ATP + Selenomethionine <-> Phosphate + PPi + Se-Adenosylselenomethionine in the cytosol. ATP:L-methione S-adenosyltransferase (EC 2.5.1.6), no gene assigned.
- NADPH + H+ + GDP-4-oxo-L-rhamnose -> NADP + GDP-L-rhamnose in the cytosol. dTDP-6-deoxy-L-mannose:NADP+ 4-oxidoreductase (EC 1.1.1.133), no gene assigned.
- NAD + 5beta-Cholestane-3alpha,7alpha,26-triol <-> NADH + H+ + 3alpha,7alpha-Dihydroxy-5beta-cholestan-26-al in the cytosol. rxn03282 (EC 1.1.1.1), no gene assigned.
- H2O + NAD + 3alpha,7alpha-Dihydroxy-5beta-cholestan-26-al -> NADH + 2 H+ + 3alpha,7alpha-Dihydroxy-5beta-cholestanate in the cytosol. 3alpha,7alpha-Dihydroxy-5beta-cholestan-26-al:NAD+ oxidoreductase (EC 1.2.1.3), no gene assigned.
- H2O + Se-Adenosylselenohomocysteine <-> Adenosine + Selenohomocysteine in the cytosol. Se-Adenosylselenohomocysteine hydrolase (EC 3.3.1.1), no gene assigned.
- ATP + NH3 + Undecaprenyl-diphospho-N-acetylmuramoyl--N-acetylglucosamine-L-ala-D-glu-meso-2-6-diaminopimeloyl-D-ala-D-ala -> ADP + Phosphate + H+ + Undecaprenyl-diphospho-N-acetylmuramoyl-(N-acetylglucosamine)-L-alanyl-D-glutaminyl-meso-2,6-diaminopimeloyl-D-alanyl-D-alanine in the cytosol. Undecaprenyl-diphospho-N-acetylmuramoyl-(N-acetylglucosamine)- (EC 6.3.1.2), no gene assigned.
- H2O + GQ1 -> Neu5Ac + GT1b in the cytosol. Acylneuraminyl hydrolase (EC 3.2.1.18), no gene assigned.
- H2O + GT1b -> Neu5Ac + GD1b in the cytosol. rxn03467 (EC 3.2.1.18), no gene assigned.
- trans-3-Chloro-2-propene-1-ol -> 2 H+ + 3-Chloroallyl aldehyde in the cytosol. rxn03548 (EC 1.1.1.1), no gene assigned.
- H2O + 3-Chloroallyl aldehyde -> 3 H+ + cis-3-Chloroacrylic acid in the cytosol. ADPglucose:sn-glycerol-3-phosphate 2-beta-D-glucosyltransferase (EC 1.2.1.3), no gene assigned.
- cis-3-Chloro-2-propene-1-ol -> 2 H+ + 3-Chloroallyl aldehyde in the cytosol. rxn03549 (EC 1.1.1.1), no gene assigned.
- Isopentenyldiphosphate + all-trans-Hexaprenyl diphosphate -> PPi + all-trans-Heptaprenyl diphosphate in the cytosol. trans-hexaprenyltranstransferase (EC 2.5.1.30), no gene assigned.
- NADP + (S)-3-Sulfolactate <-> NADPH + H+ + 3-Sulfopyruvate in the cytosol. (R)-2-Hydroxyacid:NADP+ oxidoreductase (EC 1.1.1.272), no gene assigned.
- Isopentenyldiphosphate + all trans Decaprenyl diphosphate -> PPi + Bactoprenyl diphosphate in the cytosol. di-trans,poly-cis-decaprenyl-diphosphate:isopentenyl-diphosphate (EC 2.5.1.31), no gene assigned.
- Undecaprenyl-diphospho-N-acetylmuramoyl--N-acetylglucosamine-L-ala-D-glu-meso-2-6-diaminopimeloyl-D-ala-D-ala + two linked disacharide pentapeptide murein units (uncrosslinked, middle of chain) <-> Bactoprenyl diphosphate + three linked disacharide pentapeptide murein units (uncrosslinked, middle of chain) in the cytosol. murein polymerizing transglycosylase 2 (three linked units), no gene assigned.
- three linked disacharide pentapeptide murein units (uncrosslinked, middle of chain) <-> 2 D-Alanine + three disacharide linked murein units (pentapeptide crosslinked tetrapeptide (A2pm->D-ala) tetrapeptide corsslinked tetrapeptide (A2pm->D-ala)) (middle of chain) in the cytosol. murein crosslinking transpeptidase 1A:(A2pm->D-ala) (periplasm), no gene assigned.
- H2O + two disacharide linked murein units, pentapeptide crosslinked tetrapeptide (A2pm->D-ala) (middle of chain) <-> D-Alanine + two disacharide linked murein units, tetrapeptide corsslinked tetrapeptide (A2pm->D-ala) (middle of chain) in the cytosol. murein D,D-carboxypeptidase (murein5px4p) (periplasm) (EC 3.4.16.4), no gene assigned.
- H2O + three disacharide linked murein units (pentapeptide crosslinked tetrapeptide (A2pm->D-ala) tetrapeptide corsslinked tetrapeptide (A2pm->D-ala)) (middle of chain) <-> D-Alanine + three disacharide linked murein units (tetrapeptide crosslinked tetrapeptide (A2pm->D-ala) & tetrapeptide corsslinked tetrapeptide (A2pm->D-ala)) (middle of chain) in the cytosol. murein D,D-carboxypeptidase (murein5px4px4p) (periplasm) (EC 3.4.16.4), no gene assigned.
- H2O + two linked disacharide pentapeptide murein units (uncrosslinked, middle of chain) <-> D-Alanine + two linked disacharide pentapeptide and tetrapeptide murein units (uncrosslinked, middle of chain) in the cytosol. murein D,D-carboxypeptidase (murein5p5p) (periplasm) (EC 3.4.16.4), no gene assigned.
- H2O + two linked disacharide pentapeptide and tetrapeptide murein units (uncrosslinked, middle of chain) <-> D-Alanine + two linked disacharide tetrapeptide murein units (uncrosslinked, middle of chain) in the cytosol. murein D,D-carboxypeptidase (murein5p4p) (periplasm) (EC 3.4.16.4), no gene assigned.
- H2O + two linked disacharide pentapeptide and tripeptide murein units (uncrosslinked, middle of chain) <-> D-Alanine + two linked disacharide tetrapeptide and tripeptide murein units (uncrosslinked, middle of chain) in the cytosol. murein D,D-carboxypeptidase (murein5p3p) (periplasm) (EC 3.4.16.4), no gene assigned.
- H2O + two linked disacharide tetrapeptide murein units (uncrosslinked, middle of chain) <-> D-Alanine + two linked disacharide tetrapeptide and tripeptide murein units (uncrosslinked, middle of chain) in the cytosol. murein L,D-carboxypeptidase (murein4p4p) (periplasm) (EC 3.4.17.13), no gene assigned.
- H2O + two linked disacharide tetrapeptide and tripeptide murein units (uncrosslinked, middle of chain) <-> D-Alanine + two linked disacharide tripeptide murein units (uncrosslinked, middle of chain) in the cytosol. murein L,D-carboxypeptidase (murein4p3p) (periplasm) (EC 3.4.17.13), no gene assigned.
- H2O + two disacharide linked murein units, pentapeptide crosslinked tetrapeptide (A2pm->D-ala) (middle of chain) <-> two linked disacharide pentapeptide and tetrapeptide murein units (uncrosslinked, middle of chain) in the cytosol. murein D,D-endopeptidase (murein5px4p) (periplasm), no gene assigned.
- H2O + 5'-Ribonucleotide -> Phosphate + H+ + Ribonucleoside in the cytosol. 5'-ribonucleotide phosphohydrolase (EC 3.1.3.5), no gene assigned.
- ATP + CoA + H+ + fa1 -> PPi + AMP + fa1coa in the cytosol. FACOAL140(ISO) (EC 6.2.1.3), no gene assigned.
- ATP + CoA + H+ + fa4 -> PPi + AMP + fa4coa in the cytosol. FACOAL150(anteiso) (EC 6.2.1.3), no gene assigned.
- ATP + CoA + H+ + fa3 -> PPi + AMP + fa3coa in the cytosol. FACOAL150(ISO) (EC 6.2.1.3), no gene assigned.
- ATP + CoA + H+ + fa6 -> PPi + AMP + fa6coa in the cytosol. FACOAL160(ISO) (EC 6.2.1.3), no gene assigned.
- ATP + CoA + H+ + fa12 -> PPi + AMP + fa12coa in the cytosol. FACOAL170(anteiso) (EC 6.2.1.3), no gene assigned.
- ATP + CoA + H+ + fa11 -> PPi + AMP + fa11coa in the cytosol. FACOAL170(ISO) (EC 6.2.1.3), no gene assigned.
- H2S2O3 + O-Acetyl-L-serine + trdrd -> Acetate + Sulfite + L-Cysteine + trdox in the cytosol. cysteine synthase (Thiosulfate) (EC 4.2.99.8, 2.5.1.47, 2.5.1.49), no gene assigned.
- H2O2 + 2 Cl- + 2 RH <-> 2 H2O + 2 RCl in the cytosol. Chloride:hydrogen-peroxide oxidoreductase (EC 1.11.1.10), no gene assigned.
- H2O2 + Cl- + RH <-> 2 H2O + RCl in the cytosol. chloride:hydrogen-peroxide oxidoreductase (EC 1.11.1.10), no gene assigned.
- H2O + NAD + RCHO -> NADH + Carboxylic acid + 2 H+ in the cytosol. Aldehyde:NAD+ oxidoreductase (EC 1.2.1.3), no gene assigned.
- H2O + 3-Acylpyruvate -> Pyruvate + Carboxylic acid + H+ in the cytosol. 3-Acylpyruvate acylhydrolase (EC 3.7.1.5), no gene assigned.
- NADH + H+ + Ketone -> NAD + Secondary alcohol in the cytosol. Secondary_alcohol:NAD+ oxidoreductase (EC 1.1.1.1), no gene assigned.
- NADPH + H+ + RCHO -> NADP + 1-Alcohol in the cytosol. primary_alcohol:NADP+ oxidoreductase (EC 1.1.1.2, 1.1.1.71), no gene assigned.
- H2O + Phosphate monoester -> Phosphate + Alcohol + H+ in the cytosol. Orthophosphoric-monoester phosphohydrolase (alkaline optimum) (EC 3.1.3.1, 3.1.3.2), no gene assigned.
- H2O + Carboxylic ester -> Carboxylic acid + Alcohol + H+ in the cytosol. Carboxylic-ester hydrolase (EC 3.1.1.1), no gene assigned.
- 2 S-Adenosyl-L-methionine + S + Dethiobiotin -> 2 L-Methionine + BIOT + 2 5'-Deoxyadenosine in the cytosol. Dethiobiotin:sulfur sulfurtransferase (EC 2.8.1.6), no gene assigned.
- S-Adenosyl-L-methionine + Dihydroflavodoxin + [Formate C-acetyltransferase]-glycine <-> L-Methionine + 5'-Deoxyadenosine + Flavodoxin semiquinone + [Formate C-acetyltransferase]-glycin-2-yl radical in the cytosol. Formate acetyltransferase-glycine (EC 1.97.1.4), no gene assigned.
- 2 NADH + H+ + L-Histidine -> H2O + 2 NAD + L-Histidinal in the cytosol. L-Histidinal:NAD+ oxidoreductase (EC 1.1.1.23), no gene assigned.
- H2O + Lecithin -> Carboxylic acid + H+ + 3-Lysolecithin in the cytosol. Phosphatidylcholine 1-acylhydrolase (EC 3.1.1.32), no gene assigned.
- O2 + (S)-2-Hydroxyacid -> H2O2 + 2-Oxo acid in the cytosol. (S)-2-Hydroxy-acid:oxygen 2-oxidoreductase (EC 1.1.3.15), no gene assigned.
- NADH + NH3 + 2-Oxo acid -> H2O + NAD + alpha-Amino acid in the cytosol. rxn05778 (EC 1.4.1.1, 1.4.1.2, 1.4.1.3, 1.4.1.4, 1.4.1.5, 1.4.1.7, 1.4.1.8, 1.4.1.9, 1.4.1.10, 1.4.1.12, 1.4.1.15, 1.4.1.19, 1.4.1.20), no gene assigned.
- NADPH + NH3 + 2-Oxo acid -> H2O + NADP + alpha-Amino acid in the cytosol. rxn05779 (EC 1.4.1.1, 1.4.1.2, 1.4.1.3, 1.4.1.4, 1.4.1.5, 1.4.1.7, 1.4.1.8, 1.4.1.9, 1.4.1.10, 1.4.1.12, 1.4.1.15, 1.4.1.19, 1.4.1.20), no gene assigned.
- H2O + Triglyceride -> Carboxylic acid + H+ + 1,2-Diacyl-sn-glycerol in the cytosol. triacylglycerol acylhydrolase (EC 3.1.1.3, 3.1.1.34, 3.1.1.79), no gene assigned.
- H2O + 1,2-Diacyl-sn-glycerol -> Carboxylic acid + H+ + 2-Glyceride in the cytosol. 1,2-Diacyl-sn-glycerol acylhydrolase (EC 3.1.1.3), no gene assigned.
- NADH + H+ + trans-2,3-Dehydroacyl-[acyl-carrier protein] -> NAD + Acyl-[acyl-carrier protein] in the cytosol. acyl-[acyl-carrier-protein]:NAD+ oxidoreductase (EC 1.3.1.9), no gene assigned.
- NADH + H+ + Q -> NAD + QH2 in the cytosol. NADH:ubiquinone oxidoreductase (EC 1.6.5.3), no gene assigned.
- H2O + Protein tyrosine phosphate -> Phosphate + H+ + Protein tyrosine in the cytosol. Protein-tyrosine-phosphate phosphohydrolase (EC 3.1.3.48), no gene assigned.
- S-Adenosyl-L-methionine + DNA adenine -> S-Adenosyl-homocysteine + H+ + DNA 6-methylaminopurine in the cytosol. rxn06285 (EC 2.1.1.72), no gene assigned.